Pathway: RNA degradation - Bacillus anthracis Ames Ancestor
KEGG pathway bar03018
Organism: Bacillus anthracis Ames Ancestor (Prokaryotes > Bacteria > Bacilli > Bacillus)
Derived from the reference map by orthology, which does not show that the pathway is active here.
Class: Genetic Information Processing > Folding, sorting and degradation

The correct processing, quality control and turnover of cellular RNA molecules are critical to many aspects in the expression of genetic information. In eukaryotes, two major pathways of mRNA decay exist and both pathways are initiated by poly(A) shortening of the mRNA. In the 5' to 3' pathway, this is followed by decapping which then permits the 5' to 3' exonucleolytic degradation of transcripts. In the 3' to 5' pathway, the exosome, a large multisubunit complex, plays a key role. The exosome exists in archaeal cells, too. In bacteria, endoribonuclease E, a key enzyme involved in RNA decay and processing, organizes a protein complex called degradosome. RNase E or R interacts with the phosphate-dependent exoribonuclease polynucleotide phosphorylase, DEAD-box helicases, and additional factors in the RNA-degrading complex.

## Genes
- eno (GBAA_5364): enolase [K01689; EC 4.2.1.11]
- pnp (GBAA_3944): polyribonucleotide nucleotidyltransferase [K00962; EC 2.7.7.8]
- vacB (GBAA_5334): ribonuclease R [K12573; EC 3.1.13.1]
- GBAA_0247: ATP-dependent RNA helicase, DEAD/DEAH box family [K05592; EC 5.6.2.7]
- GBAA_5703: ATP-dependent RNA helicase, DEAD/DEAH box family [K05592; EC 5.6.2.7]
- GBAA_2475: ATP-dependent RNA helicase, DEAD/DEAH box family [K05592; EC 5.6.2.7]
- recQ2 (GBAA_2818): ATP-dependent DNA helicase RecQ [K03654; EC 5.6.2.4]
- recQ1 (GBAA_1505): ATP-dependent DNA helicase RecQ [K03654; EC 5.6.2.4]
- rho (GBAA_5575): transcription termination factor Rho [K03628]
- GBAA_3914: HDIG/HD/KH domain protein [K18682; EC 3.1.-.-]
- GBAA_4190: RNA-metabolising metallo-beta-lactamase family protein [K12574; EC 3.1.-.-]
- GBAA_3933: metallo-beta-lactamase family protein [K12574; EC 3.1.-.-]
- pfkA (GBAA_4844): 6-phosphofructokinase [K00850; EC 2.7.1.11]
- dnaK (GBAA_4539): chaperone protein DnaK [K04043]
- groL (GBAA_0267): chaperonin GroL [K04077; EC 5.6.1.7]
- hfq1 (GBAA_1656): host factor-I protein [K03666]
- hfq2 (GBAA_3842): host factor-I protein [K03666]
- hfq (GBAA_pXO1_0206): RNA chaperone Hfq [K03666]
- ppk (GBAA_4208): polyphosphate kinase [K00937; EC 2.7.4.1]
